AGORA2 Clostridium acetobutylicum EA 2018: Methane metabolism
Organism: Clostridium acetobutylicum EA 2018
3 reactions and 3 genes.

1. D-arabino-3-Hexulose 6-phosphate formaldehyde-lyase, EC 4.1.2.43
   formaldehyde + D-ribulose 5-phosphate(2-) <-> D-arabino-6-Phospho-hex-3-ulose  (cytosol)
   Genes: CEA_RS02195

2. 6-phospho-3-hexuloisomerase, EC 5.3.1.27
   D-arabino-6-Phospho-hex-3-ulose <-> D-Fructose 6-phosphate  (cytosol)
   Genes: CEA_RS02200

3. S-(hydroxymethyl)glutathione:NADP+ oxidoreductase, EC 1.1.1.284
   S-(hydroxymethyl)glutathione(1-) + Nicotinamide adenine dinucleotide phosphate <-> S-formylglutathionate(1-) + proton + Nicotinamide adenine dinucleotide phosphate - reduced  (cytosol)
   Genes: CEA_RS17290

Genes: CEA_RS02200, CEA_RS02195, CEA_RS17290